Vitamin E metabolism in Homo sapiens
Subsystem of blankName (saracardoso/Metabolic_Models), a genome-scale metabolic model of Homo sapiens. It holds 45 reactions and 55 genes.

1. MAR06426, EC 1.14.13.30
   alpha-tocotrienol + H+ + NADPH + O2 -> 13-hydroxy-alpha-tocotrienol + H2O + NADP+  (cytosol)
   Genes: CYP4F11 or CYP4F22 or CYP4F2 or CYP4F8 or CYP4F3
   Evidence: PMID 11997390, 10191290, 12368403, 11997390, 10191290, 12368403
   MetaNetX MNXR103914

2. MAR06428, EC 1.14.13.30
   13-hydroxy-alpha-tocotrienol + H+ + 2 NADPH + 2 O2 -> 13-carboxy-alpha-tocotrienol + 3 H2O + 2 NADP+  (cytosol)
   Genes: CYP4F11 or CYP4F22 or CYP4F2 or CYP4F8 or CYP4F3
   Evidence: PMID 10191290, 11997390, 12368403, 11997390, 12368403, 10191290
   MetaNetX MNXR103886

3. MAR06427, EC 1.14.13.30
   alpha-tocotrienol + H+ + NADPH + O2 -> 13-hydroxy-alpha-tocotrienol + H2O + NADP+  (endoplasmic reticulum)
   Genes: CYP4F11 or CYP4F22 or CYP4F2 or CYP4F8 or CYP4F3
   Evidence: PMID 11997390, 10191290, 12368403, 11997390, 10191290, 12368403
   MetaNetX MNXR103914 Closed in the default model.

4. MAR06429, EC 1.14.13.30
   13-hydroxy-alpha-tocotrienol + H+ + 2 NADPH + 2 O2 -> 13-carboxy-alpha-tocotrienol + 3 H2O + 2 NADP+  (endoplasmic reticulum)
   Genes: CYP4F11 or CYP4F22 or CYP4F2 or CYP4F8 or CYP4F3
   Evidence: PMID 10191290, 11997390, 12368403, 11997390, 12368403, 10191290
   MetaNetX MNXR103886 Closed in the default model.

5. MAR06432, EC 1.1.1.35, 1.3.3.6, 2.3.1.154, 2.3.1.16, 3.1.2.2, 4.2.1.17, 5.1.99.4, 6.2.1.-
   13-carboxy-alpha-tocotrienol + ATP + CoA + 2 H2O + NAD+ -> 11-carboxy-alpha-tocotrienol + AMP + 2 H+ + NADH + PPi + propanoyl-CoA  (mitochondria)
   Genes: ACAA1 or HSD17B10 or HADHA or ACOX3 or ACOT7 or ACOT8 or ACOT2 or ECHS1 or SLC27A1 or HSD17B4 or BAAT or HADHB or HADH or SLC27A2 or SLC27A3 or AASDH or ACOX1 or ACSF2 or SLC27A4 or ACAA2 or ACSF3 or ACOT4 or ACOT1 or AMACR

6. MAR06433, EC 1.1.1.35, 1.3.1.34, 1.3.3.6, 2.3.1.16, 3.1.2.2, 3.1.2.27, 4.2.1.17, 5.1.99.4, 5.3.3.8, 6.2.1.-
   11-carboxy-alpha-tocotrienol + ATP + CoA + 2 H2O + NAD+ + O2 -> 9-carboxy-alpha-tocotrienol + acetyl-CoA + AMP + 2 H+ + H2O2 + NADH + PPi  (mitochondria)
   Genes: ACAA1 or HSD17B10 or HADHA or ACOX3 or ACOT7 or ACOT8 or DECR1 or ACOT2 or ECHS1 or SLC27A1 or HSD17B4 or BAAT or HADHB or HADH or SLC27A2 or SLC27A3 or AASDH or ACOX1 or ACSF2 or SLC27A4 or ACAA2 or ECI1 or ACSF3 or ACOT4 or ACOT1 or ECI2 or AMACR or DECR2

7. MAR06434
   9-carboxy-alpha-tocotrienol + ATP + CoA + 2 H2O + NAD+ -> 7-carboxy-alpha-tocotrienol + AMP + 2 H+ + NADH + PPi + propanoyl-CoA  (mitochondria)

8. MAR06435, EC 1.1.1.35, 1.3.1.34, 1.3.3.6, 2.3.1.16, 3.1.2.2, 3.1.2.27, 4.2.1.17, 5.1.99.4, 5.3.3.8, 6.2.1.-
   7-carboxy-alpha-tocotrienol + ATP + CoA + 2 H2O + O2 -> 5-carboxy-alpha-chromanol + acetyl-CoA + AMP + H+ + H2O2 + PPi  (mitochondria)
   Genes: ACAA1 or HSD17B10 or HADHA or ACOX3 or ACOT7 or ACOT8 or DECR1 or ACOT2 or ECHS1 or SLC27A1 or HSD17B4 or BAAT or HADHB or HADH or SLC27A2 or SLC27A3 or AASDH or ACOX1 or ACSF2 or SLC27A4 or ACAA2 or ECI1 or ACSF3 or ACOT4 or ACOT1 or ECI2 or AMACR or DECR2

9. MAR06436, EC 1.1.1.35, 1.3.3.6, 2.3.1.154, 2.3.1.16, 3.1.2.2, 4.2.1.17, 5.1.99.4, 6.2.1.-
   5-carboxy-alpha-chromanol + ATP + CoA + 2 H2O + NAD+ + O2 -> 3-carboxy-alpha-chromanol + AMP + 2 H+ + H2O2 + NADH + PPi + propanoyl-CoA  (mitochondria)
   Genes: ACAA1 or HSD17B10 or HADHA or ACOX3 or ACOT7 or ACOT8 or ACOT2 or ECHS1 or SLC27A1 or HSD17B4 or BAAT or HADHB or HADH or SLC27A2 or SLC27A3 or AASDH or ACOX1 or ACSF2 or SLC27A4 or ACAA2 or ACSF3 or ACOT4 or ACOT1 or AMACR

10. MAR06441, EC 1.14.13.30
   gamma-tocotrienol + H+ + NADPH + O2 -> 13-hydroxy-gamma-tocotrienol + H2O + NADP+  (cytosol)
   Genes: CYP4F11 or CYP4F22 or CYP4F2 or CYP4F8 or CYP4F3
   Evidence: PMID 11997390, 10191290, 12368403, 11997390, 10191290, 12368403 Closed in the default model.

11. MAR06443, EC 1.14.13.30
   13-hydroxy-gamma-tocotrienol + H+ + 2 NADPH + 2 O2 -> 13-carboxy-gamma-tocotrienol + 3 H2O + 2 NADP+  (cytosol)
   Genes: CYP4F11 or CYP4F22 or CYP4F2 or CYP4F8 or CYP4F3
   Evidence: PMID 11997390, 10191290, 12368403, 11997390, 10191290, 12368403
   MetaNetX MNXR103906 Closed in the default model.

12. MAR06442, EC 1.14.13.30
   gamma-tocotrienol + H+ + NADPH + O2 -> 13-hydroxy-gamma-tocotrienol + H2O + NADP+  (endoplasmic reticulum)
   Genes: CYP4F11 or CYP4F22 or CYP4F2 or CYP4F8 or CYP4F3
   Evidence: PMID 11997390, 10191290, 12368403, 11997390, 10191290, 12368403 Closed in the default model.

13. MAR06444, EC 1.14.13.30
   13-hydroxy-gamma-tocotrienol + H+ + 2 NADPH + 2 O2 -> 13-carboxy-gamma-tocotrienol + 3 H2O + 2 NADP+  (endoplasmic reticulum)
   Genes: CYP4F11 or CYP4F22 or CYP4F2 or CYP4F8 or CYP4F3
   Evidence: PMID 11997390, 10191290, 12368403, 11997390, 10191290, 12368403
   MetaNetX MNXR103906 Closed in the default model.

14. MAR06447
   13-carboxy-gamma-tocotrienol + ATP + CoA + 2 H2O + NAD+ -> 11-carboxy-gamma-tocotrienol + AMP + 2 H+ + NADH + PPi + propanoyl-CoA  (mitochondria) Closed in the default model.

15. MAR06448, EC 1.1.1.35, 1.3.1.34, 1.3.3.6, 2.3.1.16, 3.1.2.2, 3.1.2.27, 4.2.1.17, 5.1.99.4, 5.3.3.8, 6.2.1.-
   11-carboxy-gamma-tocotrienol + ATP + CoA + 2 H2O + NAD+ + O2 -> 9-carboxy-gamma-tocotrienol + acetyl-CoA + AMP + 2 H+ + H2O2 + NADH + PPi  (mitochondria)
   Genes: ACAA1 or HSD17B10 or HADHA or ACOX3 or ACOT7 or ACOT8 or DECR1 or ACOT2 or ECHS1 or SLC27A1 or HSD17B4 or BAAT or HADHB or HADH or SLC27A2 or SLC27A3 or AASDH or ACOX1 or ACSF2 or SLC27A4 or ACAA2 or ECI1 or ACSF3 or ACOT4 or ACOT1 or ECI2 or AMACR or DECR2 Closed in the default model.

16. MAR06450, EC 1.1.1.35, 1.3.3.6, 2.3.1.154, 2.3.1.16, 3.1.2.2, 4.2.1.17, 5.1.99.4, 6.2.1.-
   9-carboxy-gamma-tocotrienol + ATP + CoA + 2 H2O + NAD+ -> 7-carboxy-gamma-tocotrienol + AMP + 2 H+ + NADH + PPi + propanoyl-CoA  (mitochondria)
   Genes: ACAA1 or HSD17B10 or HADHA or ACOX3 or ACOT7 or ACOT8 or ACOT2 or ECHS1 or SLC27A1 or HSD17B4 or BAAT or HADHB or HADH or SLC27A2 or SLC27A3 or AASDH or ACOX1 or ACSF2 or SLC27A4 or ACAA2 or ACSF3 or ACOT4 or ACOT1 or AMACR Closed in the default model.

17. MAR06451, EC 1.1.1.35, 1.3.1.34, 1.3.3.6, 2.3.1.16, 3.1.2.2, 3.1.2.27, 4.2.1.17, 5.1.99.4, 5.3.3.8, 6.2.1.-
   7-carboxy-gamma-tocotrienol + ATP + CoA + 2 H2O + O2 -> 5-carboxy-gamma-chromanol + acetyl-CoA + AMP + H+ + H2O2 + PPi  (mitochondria)
   Genes: ACAA1 or HSD17B10 or HADHA or ACOX3 or ACOT7 or ACOT8 or DECR1 or ACOT2 or ECHS1 or SLC27A1 or HSD17B4 or BAAT or HADHB or HADH or SLC27A2 or SLC27A3 or AASDH or ACOX1 or ACSF2 or SLC27A4 or ACAA2 or ECI1 or ACSF3 or ACOT4 or ACOT1 or ECI2 or AMACR or DECR2 Closed in the default model.

18. MAR06453, EC 1.1.1.35, 1.3.3.6, 2.3.1.154, 2.3.1.16, 3.1.2.2, 4.2.1.17, 5.1.99.4, 6.2.1.-
   5-carboxy-gamma-chromanol + ATP + CoA + 2 H2O + NAD+ + O2 -> AMP + gamma-carboxyethyl-hydroxychroman + 2 H+ + H2O2 + NADH + PPi + propanoyl-CoA  (mitochondria)
   Genes: ACAA1 or HSD17B10 or HADHA or ACOX3 or ACOT7 or ACOT8 or ACOT2 or ECHS1 or SLC27A1 or HSD17B4 or BAAT or HADHB or HADH or SLC27A2 or SLC27A3 or AASDH or ACOX1 or ACSF2 or SLC27A4 or ACAA2 or ACSF3 or ACOT4 or ACOT1 or AMACR

19. MAR06459
   5-nitro-gamma-tocopherol <-> gamma-tocopheroxyl-radical + nitrite  (cytosol)
   Evidence: PMID 11890747, 9789014
   MetaNetX MNXR103719

20. MAR06456
   gamma-tocopheroxyl-radical + H+ <-> gamma-tocopherol  (cytosol)
   Evidence: PMID 9789014

21. MAR06460
   5-nitro-gamma-tocopherol + H2O <-> gamma-tocopherol + H+ + peroxynitrite  (cytosol)
   Evidence: PMID 11890747
   MetaNetX MNXR103760

22. MAR06464, EC 1.14.13.30
   gamma-tocopherol + H+ + NADPH + O2 -> 13-hydroxy-gamma-tocopherol + H2O + NADP+  (cytosol)
   Genes: CYP4F11 or CYP4F22 or CYP4F2 or CYP4F8 or CYP4F3
   Evidence: PMID 11997390
   Rhea 45113, 45112; MetaNetX MNXR103661

23. MAR06466, EC 1.14.13.30
   13-hydroxy-gamma-tocopherol + H+ + 2 NADPH + 2 O2 -> 13-carboxy-gamma-tocopherol + 3 H2O + 2 NADP+  (cytosol)
   Genes: CYP4F11 or CYP4F22 or CYP4F2 or CYP4F8 or CYP4F3
   Evidence: PMID 11997390
   MetaNetX MNXR103666

24. RE3636C, EC 1.3.3.6
   gamma-tocopheroxyl-radical + H2O -> 8alpha-hydroxy-gamma-tocopherone + H+  (cytosol)
   Evidence: PMID 10385606, 11722951, 9789014
   MetaNetX MNXR103991 Closed in the default model.

25. MAR06457
   8alpha-hydroxy-gamma-tocopherone -> gamma-tocopheroxyl-radical + hydroxide  (cytosol)
   Evidence: PMID 10385606, 9789014, 11722951
   MetaNetX MNXR103991 Closed in the default model.

26. MAR06465, EC 1.14.13.30
   gamma-tocopherol + H+ + NADPH + O2 -> 13-hydroxy-gamma-tocopherol + H2O + NADP+  (endoplasmic reticulum)
   Genes: CYP4F11 or CYP4F22 or CYP4F2 or CYP4F8 or CYP4F3
   Evidence: PMID 11997390
   Rhea 45113, 45112; MetaNetX MNXR103661 Closed in the default model.

27. MAR06467, EC 1.14.13.30
   13-hydroxy-gamma-tocopherol + H+ + 2 NADPH + 2 O2 -> 13-carboxy-gamma-tocopherol + 3 H2O + 2 NADP+  (endoplasmic reticulum)
   Genes: CYP4F11 or CYP4F22 or CYP4F2 or CYP4F8 or CYP4F3
   Evidence: PMID 11997390
   MetaNetX MNXR103666 Closed in the default model.

28. MAR06470
   13-carboxy-gamma-tocopherol + ATP + CoA + 2 H2O + NAD+ + O2 -> 11-carboxy-gamma-chromanol + AMP + 2 H+ + H2O2 + NADH + PPi + propanoyl-CoA  (mitochondria)

29. MAR06471, EC 1.1.1.35, 1.3.3.6, 2.3.1.154, 2.3.1.16, 3.1.2.2, 4.2.1.17, 5.1.99.4, 6.2.1.-
   11-carboxy-gamma-chromanol + ATP + CoA + 2 H2O + NAD+ + O2 -> 9-carboxy-gamma-chromanol + acetyl-CoA + AMP + 2 H+ + H2O2 + NADH + PPi  (mitochondria)
   Genes: ACAA1 or HSD17B10 or HADHA or ACOX3 or ACOT7 or ACOT8 or ACOT2 or ECHS1 or SLC27A1 or HSD17B4 or BAAT or HADHB or HADH or SLC27A2 or SLC27A3 or AASDH or ACOX1 or ACSF2 or SLC27A4 or ACAA2 or ACSF3 or ACOT4 or ACOT1 or AMACR

30. MAR06472, EC 1.1.1.35, 1.3.3.6, 2.3.1.154, 2.3.1.16, 3.1.2.2, 4.2.1.17, 5.1.99.4, 6.2.1.-
   9-carboxy-gamma-chromanol + ATP + CoA + 2 H2O + NAD+ + O2 -> 7-carboxy-gamma-chromanol + AMP + 2 H+ + H2O2 + NADH + PPi + propanoyl-CoA  (mitochondria)
   Genes: ACAA1 or HSD17B10 or HADHA or ACOX3 or ACOT7 or ACOT8 or ACOT2 or ECHS1 or SLC27A1 or HSD17B4 or BAAT or HADHB or HADH or SLC27A2 or SLC27A3 or AASDH or ACOX1 or ACSF2 or SLC27A4 or ACAA2 or ACSF3 or ACOT4 or ACOT1 or AMACR

31. MAR06473, EC 1.1.1.35, 1.3.3.6, 2.3.1.154, 2.3.1.16, 3.1.2.2, 4.2.1.17, 5.1.99.4, 6.2.1.-
   7-carboxy-gamma-chromanol + ATP + CoA + 2 H2O + NAD+ + O2 -> 5-carboxy-gamma-chromanol + acetyl-CoA + AMP + 2 H+ + H2O2 + NADH + PPi  (mitochondria)
   Genes: ACAA1 or HSD17B10 or HADHA or ACOX3 or ACOT7 or ACOT8 or ACOT2 or ECHS1 or SLC27A1 or HSD17B4 or BAAT or HADHB or HADH or SLC27A2 or SLC27A3 or AASDH or ACOX1 or ACSF2 or SLC27A4 or ACAA2 or ACSF3 or ACOT4 or ACOT1 or AMACR

32. MAR06476, EC 1.14.13.30
   alpha-tocopherol + H+ + NADPH + O2 -> 13-hydroxy-alpha-tocopherol + H2O + NADP+  (cytosol)
   Genes: CYP4F11 or CYP4F22 or CYP4F2 or CYP4F8 or CYP4F3
   Evidence: PMID 11997390
   MetaNetX MNXR103665

33. MAR06478, EC 1.14.13.30
   13-hydroxy-alpha-tocopherol + H+ + 2 NADPH + 2 O2 -> 13-carboxy-alpha-tocopherol + 3 H2O + 2 NADP+  (cytosol)
   Genes: CYP4F11 or CYP4F22 or CYP4F2 or CYP4F8 or CYP4F3
   Evidence: PMID 11997390
   MetaNetX MNXR103662

34. MAR06500
   alpha-tocopheryl hydroquinone [cytosol] + ubiquinone [mitochondria] -> alpha-tocopheryl quinone [cytosol] + ubiquinol [mitochondria]
   Evidence: PMID 9223282, 9223282
   MetaNetX MNXR103652 Closed in the default model.

35. MAR06477, EC 1.14.13.30
   alpha-tocopherol + H+ + NADPH + O2 -> 13-hydroxy-alpha-tocopherol + H2O + NADP+  (endoplasmic reticulum)
   Genes: CYP4F11 or CYP4F22 or CYP4F2 or CYP4F8 or CYP4F3
   Evidence: PMID 11997390
   MetaNetX MNXR103665 Closed in the default model.

36. MAR06479, EC 1.14.13.30
   13-hydroxy-alpha-tocopherol + H+ + 2 NADPH + 2 O2 -> 13-carboxy-alpha-tocopherol + 3 H2O + 2 NADP+  (endoplasmic reticulum)
   Genes: CYP4F11 or CYP4F22 or CYP4F2 or CYP4F8 or CYP4F3
   Evidence: PMID 11997390
   MetaNetX MNXR103662 Closed in the default model.

37. MAR06482
   13-carboxy-alpha-tocopherol + ATP + CoA + 2 H2O + NAD+ + O2 -> 11-carboxy-alpha-chromanol + AMP + 2 H+ + H2O2 + NADH + PPi + propanoyl-CoA  (mitochondria)

38. MAR06484, EC 1.1.1.35, 1.3.3.6, 2.3.1.154, 2.3.1.16, 3.1.2.2, 4.2.1.17, 5.1.99.4, 6.2.1.-
   11-carboxy-alpha-chromanol + ATP + CoA + 2 H2O + NAD+ + O2 -> 9-carboxy-alpha-chromanol + acetyl-CoA + AMP + 2 H+ + H2O2 + NADH + PPi  (mitochondria)
   Genes: ACAA1 or HSD17B10 or HADHA or ACOX3 or ACOT7 or ACOT8 or ACOT2 or ECHS1 or SLC27A1 or HSD17B4 or BAAT or HADHB or HADH or SLC27A2 or SLC27A3 or AASDH or ACOX1 or ACSF2 or SLC27A4 or ACAA2 or ACSF3 or ACOT4 or ACOT1 or AMACR

39. MAR06486, EC 1.1.1.35, 1.3.3.6, 2.3.1.154, 2.3.1.16, 3.1.2.2, 4.2.1.17, 5.1.99.4, 6.2.1.-
   9-carboxy-alpha-chromanol + ATP + CoA + 2 H2O + NAD+ + O2 -> 7-carboxy-alpha-chromanol + AMP + 2 H+ + H2O2 + NADH + PPi + propanoyl-CoA  (mitochondria)
   Genes: ACAA1 or HSD17B10 or HADHA or ACOX3 or ACOT7 or ACOT8 or ACOT2 or ECHS1 or SLC27A1 or HSD17B4 or BAAT or HADHB or HADH or SLC27A2 or SLC27A3 or AASDH or ACOX1 or ACSF2 or SLC27A4 or ACAA2 or ACSF3 or ACOT4 or ACOT1 or AMACR

40. MAR06488
   7-carboxy-alpha-chromanol + ATP + CoA + 2 H2O + NAD+ + O2 -> 5-carboxy-alpha-chromanol + acetyl-CoA + AMP + 2 H+ + H2O2 + NADH + PPi  (mitochondria)

41. RE2327C, EC 1.14.99.10
   alpha-tocopheryl hydroquinone + ubiquinone -> alpha-tocopheryl quinone + ubiquinol  (cytosol)
   Evidence: PMID 9223282
   MetaNetX MNXR103652 Closed in the default model.

42. MAR06490, EC 2.4.1.17
   gamma-carboxyethyl-hydroxychroman + UDP-glucuronate -> gamma-CEHC-glucuronide + UDP  (cytosol)
   Genes: UGT2B10 or UGT2A3 or UGT2B28 or UGT3A1 or UGT2B4 or UGT1A6 or UGT3A2 or UGT2B7 or UGT2A1 or UGT2B15 or UGT2B17 or UGT2B11 or UGT1A5 or UGT1A9 or UGT1A1 or UGT1A8 or UGT1A10 or UGT1A3 or UGT1A7 or UGT1A4
   Evidence: PMID 10191290 Closed in the default model.

43. MAR06492, EC 3.2.1.31
   gamma-CEHC-glucuronide + H2O <-> gamma-carboxyethyl-hydroxychroman + glucuronate + H+  (cytosol)
   Genes: KL or GUSB
   Evidence: PMID 10191290, 10191290

44. MAR06495, EC 2.4.1.17
   3-carboxy-alpha-chromanol + UDP-glucuronate -> alpha-CEHC-glucuronide + UDP  (cytosol)
   Genes: UGT2B10 or UGT2A3 or UGT2B28 or UGT3A1 or UGT2B4 or UGT1A6 or UGT3A2 or UGT2B7 or UGT2A1 or UGT2B15 or UGT2B17 or UGT2B11 or UGT1A5 or UGT1A9 or UGT1A1 or UGT1A8 or UGT1A10 or UGT1A3 or UGT1A7 or UGT1A4
   Evidence: PMID 10191290 Closed in the default model.

45. MAR06496, EC 3.2.1.31
   alpha-CEHC-glucuronide + H2O -> 3-carboxy-alpha-chromanol + glucuronate + H+  (cytosol)
   Genes: KL or GUSB
   Evidence: PMID 10191290, 11818531, 11087858, 10690708 Closed in the default model.

Genes: CYP4F11, CYP4F22, CYP4F2, CYP4F8, CYP4F3, ACAA1, HSD17B10, HADHA, ACOX3, ACOT7, ACOT8, ACOT2, ECHS1, SLC27A1, HSD17B4, BAAT, HADHB, HADH, SLC27A2, SLC27A3, AASDH, ACOX1, ACSF2, SLC27A4, ACAA2, ACSF3, ACOT4, ACOT1, AMACR, DECR1, ECI1, ECI2, DECR2, UGT2B10, UGT2A3, UGT2B28, UGT3A1, UGT2B4, UGT1A6, UGT3A2, UGT2B7, UGT2A1, UGT2B15, UGT2B17, UGT2B11, UGT1A5, UGT1A9, UGT1A1, UGT1A8, UGT1A10, UGT1A3, UGT1A7, UGT1A4, KL, GUSB